blankName (kaist-sbml/BtaSBML2964): Vitamin D metabolism
Organism: Homo sapiens
34 reactions and 10 genes.

1. calciol,NADPH-hemoprotein reductase:oxygen oxidoreductase (25-hydroxylating) (MAR02117), EC 1.14.13.-
   H+ + NADPH + O2 + vitamin D3 -> calcidiol + H2O + NADP+  (mitochondria)
   Genes: CYP2E1 or CYP27A1
   Evidence: PMID 7937829

2. MAR02130, EC 1.14.13.-
   23s,25-dihydroxyvitamin D3 + H2O + NADP+ <-> calcidiol + H+ + NADPH + O2  (mitochondria)
   Genes: COQ6 or CYP2E1 or CYP4V2
   Evidence: PMID 11012668

3. MAR02138, EC 1.14.13.126
   calcidiol + H+ + NADPH + O2 -> (24R)-24,25-dihydroxycalciol + H2O + NADP+  (mitochondria)
   Genes: CYP24A1
   Evidence: PMID 12466393, 12485911

4. MAR02140, EC 1.14.13.126
   (24R)-24,25-dihydroxycalciol + H+ + NADH + O2 -> calcitetrol + H2O + NAD+  (mitochondria)
   Genes: CYP24A1

5. MAR02143, EC 1.14.13.-
   calcitetrol + H+ + NADPH + O2 -> 24-oxo-1alpha,25-dihydroxyvitamin D3 + 2 H2O + NADP+  (mitochondria)
   Genes: COQ6 or CYP2E1 or CYP4V2

6. MAR02145, EC 1.14.13.-
   24-oxo-1alpha,25-dihydroxyvitamin D3 + H+ + NADPH + O2 -> 24-oxo-1alpha,23,25-trihydroxyvitamin D3 + H2O + NADP+  (mitochondria)
   Genes: COQ6 or CYP2E1 or CYP4V2
   Evidence: PMID 11012668

7. MAR08006
   (24R)-24,25-dihydroxycalciol + H+ + NADPH + O2 -> calcitetrol + H2O + NADP+  (mitochondria)

8. MAR02767, EC 3.4.24.16
   (24R)-24,25-dihydroxycalciol + H+ + NADH + O2 -> 23S,25,26-trihydroxyvitamin D3 + H2O + NAD+  (mitochondria)
   Genes: CYP24A1
   Evidence: PMID 11012668

9. MAR02134, EC 1.14.13.-
   23S,25,26-trihydroxyvitamin D3 + O2 -> 25-hydroxyvitamin D3-26,23-lactol + H2O2  (mitochondria)
   Genes: COQ6 or CYP2E1 or CYP4V2
   Evidence: PMID 11012668

10. MAR02136, EC 1.14.13.-
   25-hydroxyvitamin D3-26,23-lactol + O2 -> 25-hydroxyvitamin D3-26,23-lactone + H2O2  (mitochondria)
   Genes: COQ6 or CYP2E1 or CYP4V2
   Evidence: PMID 11012668

11. calcidiol,adrenodoxin:oxygen oxidoreductase (1-hydroxylating) (MAR08008)
   calcidiol + H+ + NADPH + O2 -> calcitriol + H2O + NADP+  (mitochondria)
   Genes: LRP2 and CUBN and CYP27B1 and GC

12. MAR02132, EC 1.14.13.-
   23s,25-dihydroxyvitamin D3 + H+ + NADH + O2 -> 23S,25,26-trihydroxyvitamin D3 + H2O + NAD+  (mitochondria)
   Genes: COQ6 or CYP2E1 or CYP4V2
   Evidence: PMID 11012668

13. MAR07996, EC 1.14.13.15
   H+ + NADPH + O2 + vitamin D2 -> 25-hydroxyvitamin D2 + H2O + NADP+  (mitochondria)
   Genes: CYP27A1

14. MAR07999, EC 1.14.13.126
   25-hydroxyvitamin D2 + H+ + NADPH + O2 -> 24R,25-dihyoxyvitamin D2 + H2O + NADP+  (mitochondria)
   Genes: CYP24A1

15. MAR08003
   24R,25-dihyoxyvitamin D2 + H+ + NADPH + O2 -> 1-alpha,24R,25-trihydroxyvitamin D2 + H2O + NADP+  (mitochondria)

16. MAR08004
   25-hydroxyvitamin D2 + H+ + NADPH + O2 -> 1-alpha,25-dihydroxyvitamin D2 + H2O + NADP+  (mitochondria)
   Genes: LRP2 and CUBN and CYP27B1 and GC

17. MAR08005
   1-alpha,25-dihydroxyvitamin D2 + H+ + NADPH + O2 -> 1-alpha,24R,25-trihydroxyvitamin D2 + H2O + NADP+  (mitochondria)

18. MAR08012
   lumisterol 3 <-> previtamin D3  (cytosol)

19. MAR08011
   previtamin D3 <-> provitamin D3  (cytosol)

20. MAR02114
   provitamin D3 -> vitamin D3  (cytosol)

21. calciol,NADPH-hemoprotein reductase:oxygen oxidoreductase (25-hydroxylating) (MAR02115), EC 1.14.13.159
   H+ + NADPH + O2 + vitamin D3 -> calcidiol + H2O + NADP+  (cytosol)
   Genes: CYP2R1
   Evidence: PMID 15465040, 7937829

22. calcidiol,adrenodoxin:oxygen oxidoreductase (1-hydroxylating) (MAR02118), EC 1.14.13.13
   calcidiol + H+ + NADPH + O2 -> calcitriol + H2O + NADP+  (cytosol)
   Genes: LRP2 and CUBN and CYP27B1 and GC
   Evidence: PMID 11856765, 12855575

23. MAR02129, EC 1.14.13.-
   calcidiol + H+ + NADPH + O2 -> 23s,25-dihydroxyvitamin D3 + H2O + NADP+  (cytosol)
   Genes: COQ6 or CYP2E1 or CYP4V2
   Evidence: PMID 11012668

24. MAR02131, EC 1.14.13.-
   23s,25-dihydroxyvitamin D3 + H+ + NADH + O2 -> 23S,25,26-trihydroxyvitamin D3 + H2O + NAD+  (cytosol)
   Genes: COQ6 or CYP2E1 or CYP4V2
   Evidence: PMID 11012668

25. MAR02133, EC 1.14.13.-
   23S,25,26-trihydroxyvitamin D3 + O2 -> 25-hydroxyvitamin D3-26,23-lactol + H2O2  (cytosol)
   Genes: COQ6 or CYP2E1 or CYP4V2
   Evidence: PMID 11012668

26. MAR02135, EC 1.14.13.-
   25-hydroxyvitamin D3-26,23-lactol + O2 -> 25-hydroxyvitamin D3-26,23-lactone + H2O2  (cytosol)
   Genes: COQ6 or CYP2E1 or CYP4V2
   Evidence: PMID 11012668

27. MAR02137, EC 1.14.13.126
   calcidiol + H+ + NADPH + O2 -> (24R)-24,25-dihydroxycalciol + H2O + NADP+  (cytosol)
   Genes: CYP24A1
   Evidence: PMID 12466393, 12485911

28. MAR02139, EC 1.14.13.126
   (24R)-24,25-dihydroxycalciol + H+ + NADH + O2 -> calcitetrol + H2O + NAD+  (cytosol)
   Genes: CYP24A1

29. MAR02142, EC 1.14.13.-
   calcitetrol + H+ + NADPH + O2 -> 24-oxo-1alpha,25-dihydroxyvitamin D3 + 2 H2O + NADP+  (cytosol)
   Genes: COQ6 or CYP2E1 or CYP4V2

30. MAR02144, EC 1.14.13.-
   24-oxo-1alpha,25-dihydroxyvitamin D3 + H+ + NADPH + O2 -> 24-oxo-1alpha,23,25-trihydroxyvitamin D3 + H2O + NADP+  (cytosol)
   Genes: COQ6 or CYP2E1 or CYP4V2
   Evidence: PMID 11012668

31. MAR08014
   previtamin D3 <-> vitamin D3  (cytosol)

32. MAR08013
   previtamin D3 <-> tachysterol 3  (cytosol)

33. MAR03435, EC 2.3.1.16
   NADPH + O2 + 24,25,26,27-Tetranor-23-Oxo-Hydroxyvitamin D3 -> calcitroic acid + H2O + NADP+  (cytosol)
   Evidence: PMID 11012668

34. MAR03436
   NADPH + O2 + 24,25,26,27-Tetranor-23-Oxo-Hydroxyvitamin D3 -> calcitroic acid + H2O + NADP+  (mitochondria)
   Genes: CYP24A1
   Evidence: PMID 11012668